Biosynthesis of nucleotide sugars - Legionella pneumophila subsp. pneumophila HL06041035 (serogroup 1)
KEGG pathway lph01250
Organism: Legionella pneumophila subsp. pneumophila HL06041035 (serogroup 1) (Prokaryotes > Bacteria > other Gammaproteobacteria > Legionella)
Projected from a reference pathway through KEGG orthologs, so not all of it need apply to this organism.
Class: Pathway map

UDP-MurNAc biosynthesis, Fru-6P => UDP-MurNAc (module M00995, complete in this genome)
1. D-Fructose 6-phosphate => D-Glucosamine 6-phosphate. L-Glutamine + D-Fructose 6-phosphate <=> L-Glutamate + D-Glucosamine 6-phosphate (R00768, EC 2.6.1.16). Catalysed by glutamine---fructose-6-phosphate transaminase (isomerizing): glmS (LPV_3191).
2. D-Glucosamine 6-phosphate => alpha-D-Glucosamine 1-phosphate. alpha-D-Glucosamine 1-phosphate <=> D-Glucosamine 6-phosphate (R02060, EC 5.4.2.10). Catalysed by phosphoglucosamine mutase: msrA (LPV_3145).
3. alpha-D-Glucosamine 1-phosphate => N-Acetyl-alpha-D-glucosamine 1-phosphate. Acetyl-CoA + alpha-D-Glucosamine 1-phosphate <=> CoA + N-Acetyl-alpha-D-glucosamine 1-phosphate (R05332, EC 2.3.1.157). Catalysed by bifunctional UDP-N-acetylglucosamine pyrophosphorylase / glucosamine-1-phosphate N-acetyltransferase: glmU (LPV_3233).
4. N-Acetyl-alpha-D-glucosamine 1-phosphate => UDP-N-acetyl-alpha-D-glucosamine. UTP + N-Acetyl-alpha-D-glucosamine 1-phosphate <=> Diphosphate + UDP-N-acetyl-alpha-D-glucosamine (R00416, EC 2.7.7.23). Catalysed by bifunctional UDP-N-acetylglucosamine pyrophosphorylase / glucosamine-1-phosphate N-acetyltransferase: glmU.
5. UDP-N-acetyl-alpha-D-glucosamine => UDP-N-acetyl-3-(1-carboxyvinyl)-D-glucosamine. Phosphoenolpyruvate + UDP-N-acetyl-alpha-D-glucosamine <=> UDP-N-acetyl-3-(1-carboxyvinyl)-D-glucosamine + Orthophosphate (R00660, EC 2.5.1.7). Catalysed by UDP-N-acetylglucosamine 1-carboxyvinyltransferase: murA (LPV_0684), murA (LPV_0975).
6. UDP-N-acetyl-3-(1-carboxyvinyl)-D-glucosamine => UDP-N-acetylmuramate. UDP-N-acetylmuramate + NAD+ <=> UDP-N-acetyl-3-(1-carboxyvinyl)-D-glucosamine + NADH + H+ (R03191, EC 1.3.1.98). Catalysed by UDP-N-acetylmuramate dehydrogenase: murB (LPV_2950). Alternatively: UDP-N-acetylmuramate + NADP+ <=> UDP-N-acetyl-3-(1-carboxyvinyl)-D-glucosamine + NADPH + H+ (R03192, EC 1.3.1.98). Catalysed by UDP-N-acetylmuramate dehydrogenase: murB.

CMP-KDO biosynthesis, ribulose-5P => CMP-KDO (module M00063, complete in this genome)
1. D-Ribulose 5-phosphate => D-Arabinose 5-phosphate. D-Arabinose 5-phosphate <=> D-Ribulose 5-phosphate (R01530, EC 5.3.1.13). Catalysed by arabinose-5-phosphate isomerase: kdsD (LPV_0967).
2. D-Arabinose 5-phosphate => 3-Deoxy-D-manno-octulosonate 8-phosphate. 3-Deoxy-D-manno-octulosonate 8-phosphate + Orthophosphate <=> Phosphoenolpyruvate + D-Arabinose 5-phosphate + H2O (R03254, EC 2.5.1.55). Catalysed by 2-dehydro-3-deoxyphosphooctonate aldolase (KDO 8-P synthase): kdsA (LPV_1339).
3. 3-Deoxy-D-manno-octulosonate 8-phosphate => 3-Deoxy-D-manno-octulosonate. 3-Deoxy-D-manno-octulosonate 8-phosphate + H2O <=> 3-Deoxy-D-manno-octulosonate + Orthophosphate (R03350, EC 3.1.3.45). Catalysed by 3-deoxy-D-manno-octulosonate 8-phosphate phosphatase (KDO 8-P phosphatase): kdsC (LPV_0966).
4. 3-Deoxy-D-manno-octulosonate => CMP-3-deoxy-D-manno-octulosonate. CTP + 3-Deoxy-D-manno-octulosonate <=> Diphosphate + CMP-3-deoxy-D-manno-octulosonate (R03351, EC 2.7.7.38). Catalysed by 3-deoxy-manno-octulosonate cytidylyltransferase (CMP-KDO synthetase): kdsB (LPV_2194).

dTDP-L-Rha biosynthesis, Glc-1P => dTDP-L-Rha (module M00793, complete in this genome)
1. D-Glucose 1-phosphate => dTDP-glucose. dTTP + D-Glucose 1-phosphate <=> Diphosphate + dTDP-glucose (R02328, EC 2.7.7.24). Catalysed by glucose-1-phosphate thymidylyltransferase: rmlA (LPV_0886).
2. dTDP-glucose => dTDP-4-oxo-6-deoxy-D-glucose. dTDP-glucose <=> dTDP-4-oxo-6-deoxy-D-glucose + H2O (R06513, EC 4.2.1.46). Catalysed by dTDP-glucose 4,6-dehydratase: rmlB (LPV_0884).
3. dTDP-4-oxo-6-deoxy-D-glucose <=> dTDP-4-dehydro-beta-L-rhamnose (R06514, EC 5.1.3.13). Catalysed by dTDP-4-dehydrorhamnose 3,5-epimerase: rmlC (LPV_0882).
4. dTDP-4-dehydro-beta-L-rhamnose => dTDP-L-rhamnose. dTDP-L-rhamnose + NADP+ <=> dTDP-4-dehydro-beta-L-rhamnose + NADPH + H+ (R02777, EC 1.1.1.133). Catalysed by dTDP-4-dehydrorhamnose reductase: rmlD (LPV_0883).

CMP-Leg5Ac7Ac biosynthesis, UDP-BacNAc4NAc => CMP-Leg5Ac7Ac (module M01011, complete in this genome)
1. UDP-N,N'-diacetylbacillosamine => 2,4-Diacetamido-2,4,6-trideoxy-D-mannopyranose. UDP-N,N'-diacetylbacillosamine + H2O <=> UDP + 2,4-Diacetamido-2,4,6-trideoxy-D-mannopyranose (R10187, EC 3.2.1.184). Catalysed by GDP/UDP-N,N'-diacetylbacillosamine 2-epimerase (hydrolysing): neuC (LPV_0879).
2. 2,4-Diacetamido-2,4,6-trideoxy-D-mannopyranose => N,N'-Diacetyllegionaminate. 2,4-Diacetamido-2,4,6-trideoxy-D-mannopyranose + Phosphoenolpyruvate + H2O <=> N,N'-Diacetyllegionaminate + Orthophosphate (R10304, EC 2.5.1.101). Catalysed by N,N'-diacetyllegionaminate synthase: neuB (LPV_0878).
3. N,N'-Diacetyllegionaminate => CMP-N,N'-diacetyllegionaminate. CTP + N,N'-Diacetyllegionaminate <=> CMP-N,N'-diacetyllegionaminate + Diphosphate (R10182, EC 2.7.7.82). Catalysed by CMP-N,N'-diacetyllegionaminic acid synthase: neuA (LPV_0877).

GDP-Man biosynthesis, Fru-6P => GDP-Man (module M01000, complete in this genome)
1. D-Fructose 6-phosphate <=> D-Mannose 6-phosphate. D-Mannose 6-phosphate <=> D-Fructose 6-phosphate (R00772, EC 5.3.1.8). Catalysed by mannose-1-phosphate guanylyltransferase / mannose-6-phosphate isomerase: cpsB (LPV_3245).
2. D-Mannose 6-phosphate <=> D-Mannose 1-phosphate (R01818, EC 5.4.2.8). Catalysed by phosphomannomutase / phosphoglucomutase: algC (LPV_2811).
3. D-Mannose 1-phosphate => GDP-mannose. GTP + D-Mannose 1-phosphate <=> Diphosphate + GDP-mannose (R00885, EC 2.7.7.13). Catalysed by mannose-1-phosphate guanylyltransferase / mannose-6-phosphate isomerase: cpsB.

UDP-GlcA/GalA biosynthesis, UDP-Glc => UDP-GlcA => UDP-GalA (module M00999, complete in this genome)
1. UDP-glucose => UDP-glucuronate. UDP-glucose + H2O + 2 NAD+ <=> UDP-glucuronate + 2 NADH + 2 H+ (R00286, EC 1.1.1.22). Catalysed by UDPglucose 6-dehydrogenase: ugd (LPV_1959).
2. UDP-glucuronate <=> UDP-D-galacturonate (R01385, EC 5.1.3.6). Catalysed by UDP-glucuronate 4-epimerase: LPV_1958.

UDP-MurNAc biosynthesis, anhMurNAc => UDP-MurNAc (module M00996, partly present)
1. 1,6-Anhydro-N-acetyl-beta-muramate => N-Acetylmuramic acid 6-phosphate. ATP + 1,6-Anhydro-N-acetyl-beta-muramate + H2O <=> ADP + N-Acetylmuramic acid 6-phosphate (R12755, EC 2.7.1.170). Catalysed by anhydro-N-acetylmuramic acid kinase: anmK (LPV_1519).
2. N-Acetylmuramic acid 6-phosphate => N-Acetylmuramate. Reaction R11785. No gene is listed for this step.
3. N-Acetylmuramate => N-Acetylmuramic acid alpha-1-phosphate. N-Acetylmuramate + ATP <=> N-Acetylmuramic acid alpha-1-phosphate + ADP (R11024, EC 2.7.1.221). Catalysed by N-acetylmuramate 1-kinase: LPV_0391.
4. N-Acetylmuramic acid alpha-1-phosphate => UDP-N-acetylmuramate. N-Acetylmuramic acid alpha-1-phosphate + UTP <=> UDP-N-acetylmuramate + Diphosphate (R11025, EC 2.7.7.99). Catalysed by N-acetyl-alpha-D-muramate 1-phosphate uridylyltransferase: LPV_0390.

UDP-Glc biosynthesis, Glc => UDP-Glc (module M00549, partly present)
1. alpha-D-Glucose => alpha-D-Glucose 6-phosphate. ATP + alpha-D-Glucose <=> ADP + alpha-D-Glucose 6-phosphate (R01786, EC 2.7.1.2). Catalysed by glucokinase: glk (LPV_0520).
2. alpha-D-Glucose 6-phosphate => D-Glucose 1-phosphate. D-Glucose 1-phosphate <=> alpha-D-Glucose 6-phosphate (R00959, EC 5.4.2.2). Catalysed by phosphomannomutase / phosphoglucomutase: algC.
3. D-Glucose 1-phosphate => UDP-glucose. Reaction R00289. No gene is listed for this step.

GDP-DDmanHep biosynthesis, sedoheptulose-7P => GDP-DDmanHep (module M01028, partly present)
1. Sedoheptulose 7-phosphate <=> D-glycero-alpha-D-manno-Heptose 7-phosphate (R09769, EC 5.3.1.28). Catalysed by D-sedoheptulose 7-phosphate isomerase: yraO (LPV_3381).
2. D-glycero-alpha-D-manno-Heptose 7-phosphate => D-glycero-alpha-D-manno-Heptose 1,7-bisphosphate. Reaction R09770. No gene is listed for this step.
3. D-glycero-alpha-D-manno-Heptose 1,7-bisphosphate => D-glycero-alpha-D-manno-Heptose 1-phosphate. D-glycero-alpha-D-manno-Heptose 1,7-bisphosphate + H2O <=> D-glycero-alpha-D-manno-Heptose 1-phosphate + Orthophosphate (R09771, EC 3.1.3.83). Catalysed by D-glycero-D-manno-heptose 1,7-bisphosphate phosphatase: hisB (LPV_2111).
4. D-glycero-alpha-D-manno-Heptose 1-phosphate => GDP-D-glycero-alpha-D-manno-heptose. Reaction R09772. No gene is listed for this step.

Further reactions
  Sedoheptulose 7-phosphate <=> D-glycero-beta-D-manno-Heptose 7-phosphate (R05645, EC 5.3.1.28). Catalysed by D-sedoheptulose 7-phosphate isomerase: yraO.
  D-glycero-beta-D-manno-Heptose 1,7-bisphosphate => D-glycero-beta-D-manno-Heptose 1-phosphate. D-glycero-beta-D-manno-Heptose 1,7-bisphosphate + H2O <=> D-glycero-beta-D-manno-Heptose 1-phosphate + Orthophosphate (R05647, EC 3.1.3.82). Catalysed by D-glycero-D-manno-heptose 1,7-bisphosphate phosphatase: hisB.
  CDP-4-dehydro-6-deoxy-D-glucose => CDP-4-dehydro-3,6-dideoxy-D-glucose. CDP-4-dehydro-3,6-dideoxy-D-glucose + NAD+ + H2O <=> CDP-4-dehydro-6-deoxy-D-glucose + NADH + H+ (R03391, EC 1.17.1.1). Catalysed by CDP-4-dehydro-6-deoxyglucose reductase, E3: LPV_3306.
  CDP-4-dehydro-6-deoxy-D-glucose => CDP-4-dehydro-3,6-dideoxy-D-glucose. CDP-4-dehydro-3,6-dideoxy-D-glucose + NADP+ + H2O <=> CDP-4-dehydro-6-deoxy-D-glucose + NADPH + H+ (R03392, EC 1.17.1.1). Catalysed by CDP-4-dehydro-6-deoxyglucose reductase, E3: LPV_3306.
  UDP-2-acetamido-2-deoxy-alpha-D-ribo-hex-3-uluronate => UDP-2-acetamido-3-amino-2,3-dideoxy-alpha-D-glucuronate. UDP-2-acetamido-2-deoxy-alpha-D-ribo-hex-3-uluronate + L-Glutamate <=> UDP-2-acetamido-3-amino-2,3-dideoxy-alpha-D-glucuronate + 2-Oxoglutarate (R10141, EC 2.6.1.98). Catalysed by UDP-2-acetamido-2-deoxy-ribo-hexuluronate aminotransferase: LPV_1541.
  alpha-D-Glucose 6-phosphate <=> D-Fructose 6-phosphate (R13199, EC 5.3.1.9). Catalysed by glucose-6-phosphate isomerase: gpi (LPV_0885).
  N-Acetyl-D-glucosamine => N-Acetyl-alpha-D-glucosamine 1-phosphate. N-Acetyl-D-glucosamine + ATP <=> N-Acetyl-alpha-D-glucosamine 1-phosphate + ADP (R08968, EC 2.7.1.162, 2.7.1.-). Catalysed by N-acetylmuramate 1-kinase: LPV_0391.

Modules complete in this genome
  CMP-KDO biosynthesis, ribulose-5P => CMP-KDO (M00063)
  dTDP-L-Rha biosynthesis, Glc-1P => dTDP-L-Rha (M00793)
  UDP-GlcNAc biosynthesis, prokaryotes, Fru-6P => UDP-GlcNAc (M00909)
  UDP-MurNAc biosynthesis, Fru-6P => UDP-MurNAc (M00995)
  UDP-GlcA/GalA biosynthesis, UDP-Glc => UDP-GlcA => UDP-GalA (M00999)
  CMP-Leg5Ac7Ac biosynthesis, UDP-BacNAc4NAc => CMP-Leg5Ac7Ac (M01011)
  GDP-Man biosynthesis, Fru-6P => GDP-Man (M01000)
